SRR9220527.asm1 (Gibbons-Lab/2021_microbiome_course_data): Folate biosynthesis
Organism: an organism or community that the file does not name
6 reactions and 1 gene.
The model file names no subsystems; reactions are grouped by the subsystem or pathway that their identifiers have in BiGG, VMH, KEGG or MetaCyc, so a group may be only a fragment of its pathway.

1. DACL
   4-aminobenzoate-glutamate + H2O + H+ <-> 4-Aminobenzoate + D-Glutamate  (cytosol)

2. Dihydropteroate synthase (DHPS)
   2 Amino 4 hydroxy 6 hydroxymethyl 7 8 dihydropteridine + 4-Aminobenzoate -> Dihydropteroate + H2O  (cytosol)

3. Dihydrofolate:NAD+ oxidoreductase (DHFOR), EC 1.5.1.3
   Folate + H+ + Nicotinamide adenine dinucleotide - reduced -> 7,8-Dihydrofolate + Nicotinamide adenine dinucleotide  (cytosol)
   Genes: k141_30_105

4. Dihydroneopterin aldolase (DHNPA)
   Dihydroneopterin -> 2 Amino 4 hydroxy 6 hydroxymethyl 7 8 dihydropteridine + Glycolaldehyde  (cytosol)

5. 5,6,7,8-Tetrahydrofolate:NAD+ oxidoreductase (THFOR1), EC 1.5.1.3
   Folate + 2 H+ + 2 Nicotinamide adenine dinucleotide - reduced -> 2 Nicotinamide adenine dinucleotide + 5,6,7,8-Tetrahydrofolate  (cytosol)
   Genes: k141_30_105

6. 5,6,7,8-Tetrahydrofolate:NADP+ oxidoreductase (THFOR2), EC 1.5.1.3
   Folate + 2 H+ + 2 Nicotinamide adenine dinucleotide phosphate - reduced -> 2 Nicotinamide adenine dinucleotide phosphate + 5,6,7,8-Tetrahydrofolate  (cytosol)
   Genes: k141_30_105